AGORA2 Prevotella amnii CRIS 21A A: Exchange/demand reaction
Organism: Prevotella amnii CRIS 21A A
93 reactions and 104 genes.
Reactions are grouped by the subsystem they have in other AGORA2 strains.

1. Demand for ATP, Cytosolic
   ATP + H2O -> ADP + H+ + phosphate  (cytoplasm)

2. DNA replication
   -> DNA replication  (cytoplasm)
   Genes: HMPREF9018_RS05025 and (dnaA [HMPREF9018_RS07245] or HMPREF9018_RS07445) and unknown gene and ligA [HMPREF9018_RS06115] and HMPREF9018_RS09480 and dnaE [HMPREF9018_RS05925] and priA [HMPREF9018_RS02995] and (HMPREF9018_RS09310 or HMPREF9018_RS08235 or HMPREF9018_RS04895 or dnaG [HMPREF9018_RS05090] or HMPREF9018_RS00180 or dnaG [HMPREF9018_RS00695] or HMPREF9018_RS06780) and HMPREF9018_RS01800 and unknown genes and topA [HMPREF9018_RS06555] and dnaN [HMPREF9018_RS00975] and unknown gene and gyrA [HMPREF9018_RS04925] and HMPREF9018_RS07475 and HMPREF9018_RS08910 and (HMPREF9018_RS06490 or HMPREF9018_RS06380) and unknown gene and holA [HMPREF9018_RS09655] and unknown genes and gyrB [HMPREF9018_RS08205]

3. Protein biosynthesis
   -> Protein biosynthesis  (cytoplasm)
   Genes: rplV [HMPREF9018_RS03620] and rpsI [HMPREF9018_RS02880] and rpmA [HMPREF9018_RS08400] and HMPREF9018_RS00990 and rpsO [HMPREF9018_RS05625] and rplU [HMPREF9018_RS08395] and serS [HMPREF9018_RS08405] and alaS [HMPREF9018_RS00655] and hisS [HMPREF9018_RS05595] and rplL [HMPREF9018_RS06890] and rplJ [HMPREF9018_RS06885] and rpsT [HMPREF9018_RS08200] and rpmJ [HMPREF9018_RS03705] and pheS [HMPREF9018_RS10240] and rpsG [HMPREF9018_RS03580] and thrS [HMPREF9018_RS00445] and rplP [HMPREF9018_RS03630] and unknown gene and rpsJ [HMPREF9018_RS03590] and unknown gene and rpsE [HMPREF9018_RS03680] and gltX [HMPREF9018_RS03010] and rplW [HMPREF9018_RS03605] and aspS [HMPREF9018_RS06175] and unknown gene and HMPREF9018_RS04635 and unknown gene and rplN [HMPREF9018_RS03645] and rplT [HMPREF9018_RS00430] and rplF [HMPREF9018_RS03670] and rplB [HMPREF9018_RS03610] and rpsU [HMPREF9018_RS06825] and leuS [HMPREF9018_RS01940] and HMPREF9018_RS10075 and metG [HMPREF9018_RS09050] and tilS [HMPREF9018_RS03275] and rpsB [HMPREF9018_RS02885] and unknown gene and rpsS [HMPREF9018_RS03615] and fmt [HMPREF9018_RS09350] and rpsH [HMPREF9018_RS03665] and rpsF [HMPREF9018_RS09975] and rplC [HMPREF9018_RS03595] and rpmI [HMPREF9018_RS00435] and lysS [HMPREF9018_RS09770] and rplX [HMPREF9018_RS03650] and tyrS [HMPREF9018_RS02120] and rpmG [HMPREF9018_RS01550] and unknown gene and rplM [HMPREF9018_RS02875] and rplO [HMPREF9018_RS03690] and rpmD [HMPREF9018_RS03685] and asnS [HMPREF9018_RS04155] and rpmH [HMPREF9018_RS00760] and rpsN [HMPREF9018_RS03660] and rpsR [HMPREF9018_RS09980] and rpsQ [HMPREF9018_RS03640] and rpmB [HMPREF9018_RS01545] and rpsD [HMPREF9018_RS03720] and rplE [HMPREF9018_RS03655] and rplD [HMPREF9018_RS03600] and cysS [HMPREF9018_RS02185] and rpmF [HMPREF9018_RS00850] and rpsL [HMPREF9018_RS03575] and rplR [HMPREF9018_RS03675] and argS [HMPREF9018_RS09095] and rplA [HMPREF9018_RS06880] and rpmC [HMPREF9018_RS03635] and rplI [HMPREF9018_RS09985] and rplS [HMPREF9018_RS00070] and pheT [HMPREF9018_RS04975] and rplQ [HMPREF9018_RS03730] and rpsC [HMPREF9018_RS03625] and ileS [HMPREF9018_RS08360] and rpsK [HMPREF9018_RS03715] and rpsM [HMPREF9018_RS03710] and trpS [HMPREF9018_RS03025]

4. RNA transcription
   -> RNA transcription  (cytoplasm)
   Genes: rnc [HMPREF9018_RS01970] and trmD [HMPREF9018_RS01475] and unknown genes and nusA [HMPREF9018_RS06525] and HMPREF9018_RS07665 and HMPREF9018_RS03725 and unknown genes and rpoB [HMPREF9018_RS06895] and (HMPREF9018_RS06940 or HMPREF9018_RS02655) and rpoC [HMPREF9018_RS06900] and rnpA [HMPREF9018_RS02130]

Boundary reactions, cytoplasm, leaves the system: 4-Hydroxy-benzyl alcohol; 5-deoxyribose; L-homocysteine.

Boundary reactions, cytoplasm, both ways: 4,5-dihydroxy-2,3-pentanedione; Produced biomass.

Boundary reactions, extracellular, both ways: meso-2,6-Diaminoheptanedioate; Acetate; Adenosine; Adenosylcobalamin; L-alanine; L-arginine; L-asparagine; Brivudine; (E)-5-(2-Bromovinyl)Uracil; calcium(2+); Cob(I)alamin; Cob(II)alamin; Cadmium; L-cysteinylglycine; Chloride; Carbon dioxide; Co2+; Cu2+; Cytidine; 2-deoxyadenosine; Deoxycytidine; Gemcitabine; 2,2-Difluorodeoxyuridine; Deoxyguanosine; Deoxyinosine; Deoxyuridine; Fe2+; Fe3+; Folate; D-Fructose; Fumarate; D-Galactose; D-glucose; L-glutamine; Glycerol 3-phosphate; Guanosine; Oxidized glutathione; proton; Water; Hg2+; L-histidine; Hypoxanthine; L-isoleucine; Inosine; potassium; Lactulose; Lactose; L-leucine; L-lysine; Maltose; mannotriose (beta-1,4); L-methionine; magnesium; Mn2+; Menaquinone 7; Sodium; Ammonium; O2; octadecanoate (n-C18:0); Lead; L-phenylalanine; Protoheme; hydrogenphosphate; (R)-Pantothenate; Diphosphate; L-proline; Putrescine; L-serine; Siroheme; sulfate; Spermidine; Sorivudine; Succinate; Thiamin; L-threonine; Thymidine; L-tryptophan; tetradecanoate (n-C14:0); L-tyrosine; Urea; Uridine; L-valine; Xanthine; Zinc.

Genes: HMPREF9018_RS05025, dnaA, HMPREF9018_RS07445, ligA, HMPREF9018_RS09480, dnaE, priA, HMPREF9018_RS09310, HMPREF9018_RS08235, HMPREF9018_RS04895, dnaG, HMPREF9018_RS00180, HMPREF9018_RS06780, HMPREF9018_RS01800, topA, dnaN, gyrA, HMPREF9018_RS07475, HMPREF9018_RS08910, HMPREF9018_RS06490, HMPREF9018_RS06380, holA, gyrB, rplV, rpsI, rpmA, HMPREF9018_RS00990, rpsO, rplU, serS, alaS, hisS, rplL, rplJ, rpsT, rpmJ, pheS, rpsG, thrS, rplP, rpsJ, rpsE, gltX, rplW, aspS, HMPREF9018_RS04635, rplN, rplT, rplF, rplB, rpsU, leuS, HMPREF9018_RS10075, metG, tilS, rpsB, rpsS, fmt, rpsH, rpsF, rplC, rpmI, lysS, rplX, tyrS, rpmG, rplM, rplO, rpmD, asnS, rpmH, rpsN, rpsR, rpsQ, rpmB, rpsD, rplE, rplD, cysS, rpmF, rpsL, rplR, argS, rplA, rpmC, rplI, rplS, pheT, rplQ, rpsC, ileS, rpsK, rpsM, trpS, rnc, trmD, nusA, HMPREF9018_RS07665, HMPREF9018_RS03725, rpoB, HMPREF9018_RS06940, HMPREF9018_RS02655, rpoC, rnpA